A KEGG organism pathway
Organism: Hymenobacter sp. DG25B (Prokaryotes > Bacteria > Bacteroidota > Hymenobacter)
Derived from the reference map by orthology, which does not show that the pathway is active here.

Reactions
  5-Fluoromuconolactone => 2-Maleylacetate. 5-Fluoromuconolactone + H2O <=> 2-Maleylacetate + Hydrofluoric acid (R08120, EC 3.1.1.45). Catalysed by carboxymethylenebutenolidase: PK28_11500.
  4-Fluoromuconolactone => 2-Maleylacetate. 4-Fluoromuconolactone + H2O <=> 2-Maleylacetate + Hydrofluoric acid (R08121, EC 3.1.1.45). Catalysed by carboxymethylenebutenolidase: PK28_11500.

This pathway is Fluorobenzoate degradation - Hymenobacter sp. DG25B.
KEGG pathway hyd00364
Class: Metabolism > Xenobiotics biodegradation and metabolism
